A KEGG organism pathway
Organism: Mycoplasmoides genitalium M2321 (Prokaryotes > Bacteria > Mycoplasmatota > Mycoplasmoides)
Derived from the reference map by orthology, which does not show that the pathway is active here.
Only part of this genome's gene assignments is listed here.

## Genes
* CM9_01495: DNA ligase (NAD+) [K01972; EC 6.5.1.2]
* CM9_00525: replicative DNA helicase [K02314; EC 5.6.2.3]
* CM9_01475: DNA primase [K02316; EC 2.7.7.101]
* CM9_01555: DNA polymerase III subunit alpha [K02337; EC 2.7.7.7]
* CM9_00005: DNA polymerase III subunit beta [K02338; EC 2.7.7.7]
* CM9_01870: DNA polymerase III subunit delta [K02340; EC 2.7.7.7]
* CM9_00035: DNA polymerase III subunit delta' [K02341; EC 2.7.7.7]
* CM9_02495: DNA polymerase III subunit gamma/tau [K02343; EC 2.7.7.7]
* CM9_00510: single-strand DNA-binding protein [K03111]
* CM9_00150: DNA polymerase III subunit alpha, Gram-positive type [K03763; EC 2.7.7.7]

This pathway is DNA replication - Mycoplasmoides genitalium M2321.
KEGG pathway mgc03030
Class: Genetic Information Processing > Replication and repair

A complex network of interacting proteins and enzymes is required for DNA replication. Generally, DNA replication follows a multistep enzymatic pathway. At the DNA replication fork, a DNA helicase (DnaB or MCM complex) precedes the DNA synthetic machinery and unwinds the duplex parental DNA in cooperation with the SSB or RPA. On the leading strand, replication occurs continuously in a 5 to 3 direction, whereas on the lagging strand, DNA replication occurs discontinuously by synthesis and joining of short Okazaki fragments. In prokaryotes, the leading strand replication apparatus consists of a DNA polymerase (pol III core), a sliding clamp (beta), and a clamp loader (gamma delta complex). The DNA primase (DnaG) is needed to form RNA primers. Normally, during replication of the lagging-strand DNA template, an RNA primer is removed either by an RNase H or by the 5 to 3 exonuclease activity of DNA pol I, and the DNA ligase joins the Okazaki fragments. In eukaryotes, three DNA polymerases (alpha, delta, and epsilon) have been identified. DNA primase forms a permanent complex with DNA polymerase alpha. PCNA and RFC function as a clamp and a clamp loader. FEN 1 and RNase H1 remove the RNA from the Okazaki fragments and DNA ligase I joins the DNA.
